EXTRACELLULAR EXCHANGE in an organism or community that the file does not name
Subsystem of AUG15_reduced_model_CF_ZeLa_P6_Bio144 (LewisLabUCSD/iCHO3K), a genome-scale metabolic model of an organism or community that the file does not name. It holds 108 reactions.

Boundary reactions, extracellular space, leaves the system: 7,8-dihydrobiopterin; dopamine-3-o-glucuronide; dopamine-4-o-glucuronide; 5-s-cysteinylglycine dopa; n-acetylneuraminate; keto-phenylpyruvate; 5beta-cholestane-3alpha,7alpha,26-triol; 2 hydroxybutyrate c4h7o3; 2-hydroxyphenylacetate; 3,4-dihydroxyphenylethyleneglycol; 3',5'-cyclic gmp; 4-aminobutanoate; 4-aminobutanal; 5-oxoproline; acetate; Acetone; n-acetyl-d-glucosamine; 1-alkyl 2-lysoglycerol 3-phosphocholine; beta-alanine; bilirubin beta-diglucuronide; (5z,9e,14z)-(8xi,11r,12s)-11,12-epoxy-8-hydroxyicosa-5,9,14-trienoate; camp c10h11n5o6p; spermine dialdehyde; spermidine dialdehyde; citrate; carbon monoxide; creatine cytosol; cervonic acid, c22:6 n-3; cytosine; chondroitin sulfate e (galnac4,6dis-glca) proteoglycan; deoxycytidine; deoxyguanosine; deoxyuridine; formate; (gal)4 (glc)1 (glcnac)2 (lfuc)1 (cer)1 (14); galactitol; d-glucuronate; l-glutamate(1-); glycine; (s)-glycerate; oxidized glutathione; guanine; apoa1; lactose-6p; galactosylglycerol; prostaglandin a2; hypoxanthine; l-iduronate; indole 3 acetate c10h8no2; (r)-lactate; (s)-lactate; l-cystine; oxalate; 1-alkyl 2-acteylglycerol 3-phosphocholine; 5-phospho-alpha-d-ribose 1-diphosphate; ubiquinol-10; (s)-3-sulfonatolactate(2-); thymine c5h6n2o2; thiosulfate; ump c9h11n2o9p; uracil; urate c5h4n4o3; omega hydroxy dodecanoate (n-c12:0); omega hydroxy tetradecanoate (n-c14:0); choline c5h14no; cholate c; n(1)-acetylspermidine; 11-cis-eicosenoate; 5-s-glutathionyl-dopamine; 18r-hydroxy-5z,8z,11z,14z,16e-eicosapentaenoic acid; 3-hydroxy butyryl carnitine; 3-hydroxydodecanoylcarnitine; 3-hydroxydecanoylcarnitine; 3-hydroxyhexadecanoylcarnitine; 3-hydroxy-tetradecanoyl carnitine; tiglyl carnitine; (e)-2-methylbut-2-enoyl carnitin; isovaleryl carnitine; trans-delta-2-heptadecanoic acid.
Boundary reactions, extracellular space, both ways: trans 4 hydroxy l proline c5h9no3; l-alanine; (r)-3-hydroxybutanoate; ethanol; proton; h2o; bicarbonate; o2; phosphate; sulfate.
Boundary reactions, extracellular space, enters the system: l-argininium(1+); l-asparagine; l-aspartate(1-); l-cysteine; d-glucose; l-glutamine; l-histidine; l-isoleucine; l-leucine; l-lysinium(1+); l-methionine; ammonium; l-phenylalanine; l-proline; pyruvate; l-serine; l-threonine; l-tryptophan; l-tyrosine; l-valine.